Cardiolipin Biosynthesis CL(10:0/14:0(3-OH)/10:0/14:0(3-OH)) (SMP0668955)

Organism: Escherichia coli (strain ATCC 8739 / DSM 1576 / Crooks)
Category: Metabolite Pathway / Metabolic

Description:
Phospholipids are membrane components in E. coli. The major phospholipids of E. coli are phosphatidylethanolamine, phosphatidylglycerol, and cardiolipin. All phospholipids contain sn-glycerol-3-phosphate esterified with fatty acids at the sn-1 and sn-2 positions. The reaction starts from a glycerone phosphate (dihydroxyacetone phosphate) produced in glycolysis. The glycerone phosphate is transformed into an sn-glycerol 3-phosphate (glycerol 3 phosphate) by NADPH-driven glycerol-3-phosphate dehydrogenase. sn-Glycerol 3-phosphate is transformed to a 1-acyl-sn-glycerol 3-phosphate (lysophosphatidic acid). This can be achieved by an sn-glycerol-3-phosphate acyltransferase that interacts either with a long-chain acyl-CoA or with an acyl-[acp]. The 1-acyl-sn-glycerol 3-phosphate is transformed into a 1,2-diacyl-sn-glycerol 3-phosphate (phosphatidic acid) through a 1-acylglycerol-3-phosphate O-acyltransferase. This compound is then converted into a CPD-diacylglycerol through a CTP phosphatidate cytididyltransferase. CPD-diacylglycerol can be transformed either into an L-1-phosphatidylserine or an L-1-phosphatidylglycerol-phosphate through a phosphatidylserine synthase or a phosphatidylglycerophosphate synthase, respectively. The L-1-phosphatidylserine transforms into L-1-phosphatidylethanolamine through a phosphatidylserine decarboxylase. On the other hand, L-1-phosphatidylglycerol-phosphate gets transformed into an L-1-phosphatidyl-glycerol through a phosphatidylglycerophosphatase. These 2 products combine to produce a cardiolipin and an ethanolamine. The L-1 phosphatidyl-glycerol can also interact with cardiolipin synthase resulting in a glycerol and a cardiolipin.

References:
PMID 8041620, PMID 9278503, PMID 16738553, PMID 10074094, PMID 6251087, PMID 6997313, PMID 1557036, PMID 2995358, PMID 2002065, PMID 9205837, PMID 3042771, PMID 7610040, PMID 3003065, PMID 8195097, PMID 9097040, PMID 2846511, PMID 8940025